One subsystem of iMiceBrain_APOE_annotated_FINAL (BaloniLab/iMiceBrain), a genome-scale metabolic model of Mus musculus: 5 reactions and 5 genes.

- Water + N-Acetyl-Beta-D-Glucosaminyl-1,2-Alpha-D-Mannosyl-1,3-(N-Acetyl-Beta-D-Glucosaminyl-1,2-Alpha-D-Mannosyl-1,6)-(N-Acetyl-Beta-D-Glucosaminyl-1,4)-Beta-D-Mannosyl-1,4-N-Acetyl-Beta-D-Glucosaminyl-R → Protein Asparagine + N2M2Nmasn (W/O Peptide Linkage) in the lysosome. Glycosylasparaginase, lysosomal, encoded by Aga.
- Water + N2M2Nmasn (W/O Peptide Linkage) → N-Acetyl-D-Glucosamine + Reducing GlcNac Removed Form Of N2M2Nmasn (W/O Peptide) in the lysosome. Endo-beta-N-acetylglucosaminidase, lysosomal, no gene assigned.
- 3 Water + Reducing GlcNac Removed Form Of N2M2Nmasn (W/O Peptide) → 3 N-Acetyl-D-Glucosamine + (Alpha-D-Mannosyl)2-Beta-D-Mannosyl-N-Acetylglucosamine in the lysosome. Beta-N-acetylhexosaminidase, lysosomal, encoded by Hexa or Hexb or (Hexa and Hexb).
- 2 Water + (Alpha-D-Mannosyl)2-Beta-D-Mannosyl-N-Acetylglucosamine → 2 D-Mannose + Beta-1,4-Mannose-N-Acetylglucosamine in the lysosome. Alpha-mannosidase, lysosomal, encoded by Man2b1.
- Water + Beta-1,4-Mannose-N-Acetylglucosamine → N-Acetyl-D-Glucosamine + D-Mannose in the lysosome. Beta-mannosidase, lysosomal, encoded by Manba.

Genes: Aga, Man2b1, Manba, Hexa, Hexb

Subsystem: N-glycan degradation